filtered-Reactions.tbl (DriesClose/Validation-PaRMMoSaHN): nitric oxide biosynthesis II (mammals)
Organism: an organism or community that the file does not name
6 reactions and 3 genes.

- NADPH + 2 O2 + 2 N-(omega)-Hydroxyarginine → 2 H2O + H+ + NADP + 2 Citrulline + 2 NO in the cytosol. N-(omega)-Hydroxyarginine,NADPH:oxygen oxidoreductase (EC 1.14.13.39), encoded by KDHFCO_01210.
- ATP + Citrulline + L-Aspartate → PPi + 2 H+ + AMP + L-Argininosuccinate in the cytosol. L-Citrulline:L-aspartate ligase (AMP-forming) (EC 6.3.4.5), encoded by KDHFCO_00740.
- L-Argininosuccinate ⇌ L-Arginine + Fumarate in the cytosol. 2-(Nomega-L-arginino)succinate arginine-lyase (fumarate-forming) (EC 4.3.2.1), encoded by KDHFCO_00745.
- NADPH + 3 O2 + 2 L-Arginine → 2 H2O + H+ + NADP + 2 Citrulline + 2 NO in the cytosol. L-Arginine,NADPH:oxygen oxidoreductase (nitric-oxide-forming) (EC 1.14.13.39), encoded by KDHFCO_01210.
- H+ + NADPH + O2 + L-Arginine → H2O + NADP + N-(omega)-Hydroxyarginine in the cytosol. L-Arginine,NADPH:oxygen oxidoreductase (N-(omega)-hydroxyarginine-forming) (EC 1.14.13.39), encoded by KDHFCO_01210.
- H+ + 3 NADPH + 4 O2 + 2 L-Arginine → 4 H2O + 3 NADP + 2 Citrulline + 2 NO in the cytosol. L-Arginine,NADPH:oxygen oxidoreductase (nitric-oxide-forming) (EC 1.14.13.39), encoded by KDHFCO_01210.

Genes: KDHFCO_01210, KDHFCO_00745, KDHFCO_00740